Cellulose Metabolism in an organism or community that the file does not name
Subsystem of gapfilled (petemeng/metagenomics-best-practices), a genome-scale metabolic model of an organism or community that the file does not name. It holds 3 reactions and 2 genes.
The model file names no subsystems; reactions are grouped by the subsystem or pathway that their identifiers have in BiGG, VMH, KEGG or MetaCyc, so a group may be only a fragment of its pathway.

1. Celluase
   Cellulose (n=4 repeating units) + H2O → 2 Cellobiose  (cytosol)
   Genes: SGB_024__k141_26521_8

2. Cellobiose phosphorylase, EC 2.4.1.20
   Cellobiose + Phosphate ⇌ D-Glucose 1-phosphate + D-Glucose  (cytosol)
   Genes: SGB_024__k141_38992_16

3. Celluase
   Cellulose (n=6 repeating units) + 2 H2O → 3 Cellobiose  (cytosol)
   Genes: SGB_024__k141_26521_8